Marinobacter-adhaerens-HP15-LB (27410/course-materials): Transport, Inner Membrane (part 2 of 2)
Organism: Marinobacter adhaerens HP15
154 reactions and 118 genes.
The model file names no subsystems; reactions are grouped by the subsystem or pathway that their identifiers have in BiGG, VMH, KEGG or MetaCyc, so a group may be only a fragment of its pathway.

84. Phosphatidylethanolamine transport via ABC system (n-C14:0, periplasm) (PE140abcpp)
   ATP [cytosol] + H2O [cytosol] + Phosphatidylethanolamine (ditetradecanoyl, n-C14:0) [cytosol] => ADP [cytosol] + H+ [cytosol] + Phosphate [cytosol] + Phosphatidylethanolamine (ditetradecanoyl, n-C14:0) [periplasm]
   Genes: KQ249_RS01840 [WP_008176603_1] or KQ249_RS08345 [WP_014576329_1]

85. Phosphatidylethanolamine transport via ABC system (n-C14:1, periplasm) (PE141abcpp)
   ATP [cytosol] + H2O [cytosol] + Phosphatidylethanolamine (ditetradec-7-enoyl, n-C14:1) [cytosol] => ADP [cytosol] + H+ [cytosol] + Phosphate [cytosol] + Phosphatidylethanolamine (ditetradec-7-enoyl, n-C14:1) [periplasm]
   Genes: KQ249_RS01840 [WP_008176603_1] or KQ249_RS08345 [WP_014576329_1]

86. Phosphatidylethanolamine transport via ABC system (n-C16:0, periplasm) (PE160abcpp)
   ATP [cytosol] + H2O [cytosol] + Phosphatidylethanolamine (dihexadecanoyl, n-C16:0) [cytosol] => ADP [cytosol] + H+ [cytosol] + Phosphate [cytosol] + Phosphatidylethanolamine (dihexadecanoyl, n-C16:0) [periplasm]
   Genes: KQ249_RS01840 [WP_008176603_1] or KQ249_RS08345 [WP_014576329_1] or msbA [WP_014577410_1]

87. Phosphatidylethanolamine transport via ABC system (n-C16:1, periplasm) (PE161abcpp)
   ATP [cytosol] + H2O [cytosol] + Phosphatidylethanolamine (dihexadec-9enoyl, n-C16:1) [cytosol] => ADP [cytosol] + H+ [cytosol] + Phosphate [cytosol] + Phosphatidylethanolamine (dihexadec-9enoyl, n-C16:1) [periplasm]
   Genes: KQ249_RS01840 [WP_008176603_1] or KQ249_RS08345 [WP_014576329_1] or msbA [WP_014577410_1]

88. Phosphatidylethanolamine transport via ABC system (n-C18:0, periplasm) (PE180abcpp)
   ATP [cytosol] + H2O [cytosol] + Phosphatidylethanolamine (dioctadecanoyl, n-C18:0) [cytosol] => ADP [cytosol] + H+ [cytosol] + Phosphate [cytosol] + Phosphatidylethanolamine (dioctadecanoyl, n-C18:0) [periplasm]
   Genes: KQ249_RS01840 [WP_008176603_1] or KQ249_RS08345 [WP_014576329_1] or msbA [WP_014577410_1]

89. Phosphatidylethanolamine transport via ABC system (n-C18:1, periplasm) (PE181abcpp)
   ATP [cytosol] + H2O [cytosol] + Phosphatidylethanolamine (dioctadec-11-enoyl, n-C18:1) [cytosol] => ADP [cytosol] + H+ [cytosol] + Phosphate [cytosol] + Phosphatidylethanolamine (dioctadec-11-enoyl, n-C18:1) [periplasm]
   Genes: KQ249_RS01840 [WP_008176603_1] or KQ249_RS08345 [WP_014576329_1] or msbA [WP_014577410_1]

90. Phosphatidylglycerol transport via ABC system (n-C12:0, periplasm) (PG120abcpp)
   ATP [cytosol] + H2O [cytosol] + Phosphatidylglycerol (didodecanoyl, n-C12:0) [cytosol] => ADP [cytosol] + H+ [cytosol] + Phosphate [cytosol] + Phosphatidylglycerol (didodecanoyl, n-C12:0) [periplasm]
   Genes: KQ249_RS01840 [WP_008176603_1] or KQ249_RS08345 [WP_014576329_1]

91. Phosphatidylglycerol transport via ABC system (n-C14:0, periplasm) (PG140abcpp)
   ATP [cytosol] + H2O [cytosol] + Phosphatidylglycerol (ditetradecanoyl, n-C14:0) [cytosol] => ADP [cytosol] + H+ [cytosol] + Phosphate [cytosol] + Phosphatidylglycerol (ditetradecanoyl, n-C14:0) [periplasm]
   Genes: KQ249_RS01840 [WP_008176603_1] or KQ249_RS08345 [WP_014576329_1]

92. Phosphatidylglycerol transport via ABC system (n-C14:1, periplasm) (PG141abcpp)
   ATP [cytosol] + H2O [cytosol] + Phosphatidylglycerol (ditetradec-7-enoyl, n-C14:1) [cytosol] => ADP [cytosol] + H+ [cytosol] + Phosphate [cytosol] + Phosphatidylglycerol (ditetradec-7-enoyl, n-C14:1) [periplasm]
   Genes: KQ249_RS01840 [WP_008176603_1] or KQ249_RS08345 [WP_014576329_1]

93. Phosphatidylglycerol transport via ABC system (n-C16:0, periplasm) (PG160abcpp)
   ATP [cytosol] + H2O [cytosol] + Phosphatidylglycerol (dihexadecanoyl, n-C16:0) [cytosol] => ADP [cytosol] + H+ [cytosol] + Phosphate [cytosol] + Phosphatidylglycerol (dihexadecanoyl, n-C16:0) [periplasm]
   Genes: KQ249_RS01840 [WP_008176603_1] or KQ249_RS08345 [WP_014576329_1]

94. Phosphatidylglycerol transport via ABC system (n-C16:1, periplasm) (PG161abcpp)
   ATP [cytosol] + H2O [cytosol] + Phosphatidylglycerol (dihexadec-9-enoyl, n-C16:1) [cytosol] => ADP [cytosol] + H+ [cytosol] + Phosphate [cytosol] + Phosphatidylglycerol (dihexadec-9-enoyl, n-C16:1) [periplasm]
   Genes: KQ249_RS01840 [WP_008176603_1] or KQ249_RS08345 [WP_014576329_1]

95. Phosphatidylglycerol transport via ABC system (n-C18:0, periplasm) (PG180abcpp)
   ATP [cytosol] + H2O [cytosol] + Phosphatidylglycerol (dioctadecanoyl, n-C18:0) [cytosol] => ADP [cytosol] + H+ [cytosol] + Phosphate [cytosol] + Phosphatidylglycerol (dioctadecanoyl, n-C18:0) [periplasm]
   Genes: KQ249_RS01840 [WP_008176603_1] or KQ249_RS08345 [WP_014576329_1]

96. Phosphatidylglycerol transport via ABC system (n-C18:1, periplasm) (PG181abcpp)
   ATP [cytosol] + H2O [cytosol] + Phosphatidylglycerol (dioctadec-11-enoyl, n-C18:1) [cytosol] => ADP [cytosol] + H+ [cytosol] + Phosphate [cytosol] + Phosphatidylglycerol (dioctadec-11-enoyl, n-C18:1) [periplasm]
   Genes: KQ249_RS01840 [WP_008176603_1] or KQ249_RS08345 [WP_014576329_1]

97. Phosphatidylglycerophosphate transport via ABC system (n-C12:0, periplasm) (PGP120abcpp)
   ATP [cytosol] + H2O [cytosol] + Phosphatidylglycerophosphate (didodecanoyl, n-C12:0) [cytosol] => ADP [cytosol] + H+ [cytosol] + Phosphate [cytosol] + Phosphatidylglycerophosphate (didodecanoyl, n-C12:0) [periplasm]
   Genes: KQ249_RS01840 [WP_008176603_1] or KQ249_RS08345 [WP_014576329_1] or msbA [WP_014577410_1]

98. Phosphatidylglycerophosphate transport via ABC system (n-C14:0, periplasm) (PGP140abcpp)
   ATP [cytosol] + H2O [cytosol] + Phosphatidylglycerophosphate (ditetradecanoyl, n-C14:0) [cytosol] => ADP [cytosol] + H+ [cytosol] + Phosphate [cytosol] + Phosphatidylglycerophosphate (ditetradecanoyl, n-C14:0) [periplasm]
   Genes: KQ249_RS01840 [WP_008176603_1] or KQ249_RS08345 [WP_014576329_1]

99. Phosphatidylglycerophosphate transport via ABC system (n-C14:1, periplasm) (PGP141abcpp)
   ATP [cytosol] + H2O [cytosol] + Phosphatidylglycerophosphate (ditetradec-7-enoyl, n-C14:1) [cytosol] => ADP [cytosol] + H+ [cytosol] + Phosphate [cytosol] + Phosphatidylglycerophosphate (ditetradec-7-enoyl, n-C14:1) [periplasm]
   Genes: KQ249_RS01840 [WP_008176603_1] or KQ249_RS08345 [WP_014576329_1]

100. Phosphatidylglycerophosphate transport via ABC system (n-C16:0, periplasm) (PGP160abcpp)
   ATP [cytosol] + H2O [cytosol] + Phosphatidylglycerophosphate (dihexadecanoyl, n-C16:0) [cytosol] => ADP [cytosol] + H+ [cytosol] + Phosphate [cytosol] + Phosphatidylglycerophosphate (dihexadecanoyl, n-C16:0) [periplasm]
   Genes: KQ249_RS01840 [WP_008176603_1] or KQ249_RS08345 [WP_014576329_1] or msbA [WP_014577410_1]

101. Phosphatidylglycerophosphate transport via ABC system (n-C16:1, periplasm) (PGP161abcpp)
   ATP [cytosol] + H2O [cytosol] + Phosphatidylglycerophosphate (dihexadec-9-enoyl, n-C16:1) [cytosol] => ADP [cytosol] + H+ [cytosol] + Phosphate [cytosol] + Phosphatidylglycerophosphate (dihexadec-9-enoyl, n-C16:1) [periplasm]
   Genes: KQ249_RS01840 [WP_008176603_1] or KQ249_RS08345 [WP_014576329_1] or msbA [WP_014577410_1]

102. Phosphatidylglycerophosphate transport via ABC system (n-C18:0, periplasm) (PGP180abcpp)
   ATP [cytosol] + H2O [cytosol] + Phosphatidylglycerophosphate (dioctadecanoyl, n-C18:0) [cytosol] => ADP [cytosol] + H+ [cytosol] + Phosphate [cytosol] + Phosphatidylglycerophosphate (dioctadecanoyl, n-C18:0) [periplasm]
   Genes: KQ249_RS01840 [WP_008176603_1] or KQ249_RS08345 [WP_014576329_1] or msbA [WP_014577410_1]

103. Phosphatidylglycerophosphate transport via ABC system (n-C18:1, periplasm) (PGP181abcpp)
   ATP [cytosol] + H2O [cytosol] + Phosphatidylglycerophosphate (dioctadec-11-enoyl, n-C18:1) [cytosol] => ADP [cytosol] + H+ [cytosol] + Phosphate [cytosol] + Phosphatidylglycerophosphate (dioctadec-11-enoyl, n-C18:1) [periplasm]
   Genes: KQ249_RS01840 [WP_008176603_1] or KQ249_RS08345 [WP_014576329_1] or msbA [WP_014577410_1]

104. Protoheme transport via ABC system (periplasm) (PHEMEabcpp), EC 3.6.3.41
   ATP [cytosol] + H2O [cytosol] + Protoheme [cytosol] => ADP [cytosol] + H+ [cytosol] + Phosphate [cytosol] + Protoheme [periplasm]
   Genes: ccmB [WP_049784483_1] or (ccmE [WP_014577598_1] and ccmA [WP_014577602_1]) or (ccmC [WP_014577600_1] and ccmA [WP_014577602_1]) or (tgt [WP_014576895_1] and yajC [WP_014576896_1] and secD [WP_014576897_1]) or (ccmE [WP_014577598_1] and ccmC [WP_014577600_1] and ccmA [WP_014577602_1]) or (ccmC [WP_014577600_1] and ccmA [WP_014577602_1] and ccmB [WP_049784483_1])

105. Phosphate transport in via three Na+ symporter (periplasm) (PIt7ipp)
   3 Sodium [periplasm] + Phosphate [periplasm] => 3 Sodium [cytosol] + Phosphate [cytosol]
   Genes: KQ249_RS18185 [WP_014578077_1]

106. H+/Propionate symporter (periplasm) (PPAt2pp)
   H+ [periplasm] + Propionate (n-C3:0) [periplasm] => H+ [cytosol] + Propionate (n-C3:0) [cytosol]
   Genes: KQ249_RS10395 [WP_014576696_1]

107. Na+/Propionate symporter (periplasm) (PPAt4pp)
   Sodium [periplasm] + Propionate (n-C3:0) [periplasm] => Sodium [cytosol] + Propionate (n-C3:0) [cytosol]
   Genes: KQ249_RS10395 [WP_014576696_1]

108. L-proline transport via ABC system (periplasm) (PROabcpp)
   ATP [cytosol] + H2O [cytosol] + L-Proline [periplasm] => ADP [cytosol] + H+ [cytosol] + Phosphate [cytosol] + L-Proline [cytosol]
   Genes: KQ249_RS20480 [WP_008173411_1] or ftsE [WP_014578658_1] or (KQ249_RS20480 [WP_008173411_1] and KQ249_RS20485 [WP_014578493_1]) or (KQ249_RS08765 [WP_008175919_1] and urtB [WP_014578133_1]) or (KQ249_RS15105 [WP_014577526_1] and KQ249_RS15115 [WP_014577528_1] and KQ249_RS15110 [WP_041645302_1] and KQ249_RS15120 [WP_041645303_1])

109. L-proline reversible transport via proton symport (periplasm) (PROt2rpp)
   H+ [periplasm] + L-Proline [periplasm] <=> H+ [cytosol] + L-Proline [cytosol]
   Genes: KQ249_RS10900 [WP_156484280_1]

110. L-Prolinylglycine (Pro-Gly) transport via ABC system (periplasm) (PROGLYabcpp)
   ATP [cytosol] + H2O [cytosol] + L-Prolinylglycine [periplasm] => ADP [cytosol] + H+ [cytosol] + Phosphate [cytosol] + L-Prolinylglycine [cytosol]
   Genes: (KQ249_RS05105 [WP_014575819_1] and KQ249_RS05110 [WP_014575820_1] and KQ249_RS05090 [WP_041644889_1] and KQ249_RS05095 [WP_041644890_1]) or (KQ249_RS05100 [WP_014575818_1] and KQ249_RS05105 [WP_014575819_1] and KQ249_RS05110 [WP_014575820_1] and KQ249_RS05090 [WP_041644889_1] and KQ249_RS05095 [WP_041644890_1]) or (KQ249_RS05105 [WP_014575819_1] and KQ249_RS05110 [WP_014575820_1] and WP_014578063.1 and KQ249_RS05095 [WP_041644890_1] and KQ249_RS18120 [WP_041645492_1])

111. Putrescine transport via ABC system (periplasm) (PTRCabcpp), EC 3.6.3.31
   ATP [cytosol] + H2O [cytosol] + Putrescine [periplasm] => ADP [cytosol] + H+ [cytosol] + Phosphate [cytosol] + Putrescine [cytosol]
   Genes: KQ249_RS11470 [WP_014576877_1] or KQ249_RS03565 [WP_041645958_1] or (KQ249_RS08820 [WP_014576417_1] and potA [WP_014576419_1] and KQ249_RS08825 [WP_041645054_1]) or (KQ249_RS08820 [WP_014576417_1] and KQ249_RS08835 [WP_014576420_1] and KQ249_RS08825 [WP_041645054_1]) or (potA [WP_008177198_1] and KQ249_RS03555 [WP_014579176_1] and potB [WP_041645954_1] and potC [WP_041645956_1]) or (KQ249_RS08820 [WP_014576417_1] and potA [WP_014576419_1] and KQ249_RS08835 [WP_014576420_1] and KQ249_RS08825 [WP_041645054_1]) or (KQ249_RS08820 [WP_014576417_1] and potA [WP_014576419_1] and KQ249_RS08825 [WP_041645054_1] and WP_085987847.1)

112. P XYLtpp (P_XYLtpp)
   P-methyltoluene [periplasm] <=> P-methyltoluene [cytosol]

113. Pyruvate transport via sodium symport (PYRt4pp)
   Sodium [periplasm] + Pyruvate [periplasm] => Sodium [cytosol] + Pyruvate [cytosol]
   Genes: KQ249_RS10395 [WP_014576696_1]

114. Salmochelin S4 transport via ABC system periplasm (SALCHS4abcpp)
   ATP [cytosol] + H2O [cytosol] + Salmochelin-S4 [cytosol] => ADP [cytosol] + H+ [cytosol] + Phosphate [cytosol] + Salmochelin-S4 [periplasm]
   Genes: KQ249_RS08345 [WP_014576329_1]

115. Sulfite transport via ABC system (periplasm) (SO3abcpp)
   ATP [cytosol] + H2O [cytosol] + Sulfite [periplasm] => ADP [cytosol] + H+ [cytosol] + Phosphate [cytosol] + Sulfite [cytosol]
   Genes: KQ249_RS10895 [WP_014576776_1]

116. Sucrose transport via PEP:Pyr  (periplasm) (SUCptspp)
   Phosphoenolpyruvate [cytosol] + Sucrose [periplasm] => Pyruvate [cytosol] + Sucrose 6-phosphate [cytosol]
   Genes: KQ249_RS16380 [WP_008170151_1] and ptsP [WP_014576019_1]

117. Taurine transport via ABC system (periplasm) (TAURabcpp), EC 3.6.3.36
   ATP [cytosol] + H2O [cytosol] + Taurine [periplasm] => ADP [cytosol] + H+ [cytosol] + Phosphate [cytosol] + Taurine [cytosol]
   Genes: KQ249_RS19795 [WP_008171002_1] or KQ249_RS19800 [WP_014578369_1] or (KQ249_RS12785 [WP_014577108_1] and KQ249_RS00455 [WP_041645704_1]) or (KQ249_RS19750 [WP_014578360_1] and KQ249_RS19800 [WP_014578369_1]) or (KQ249_RS19795 [WP_008171002_1] and KQ249_RS19750 [WP_014578360_1] and KQ249_RS19800 [WP_014578369_1])

118. Urea transport via facilitate diffusion (periplasm) (UREAtpp)
   Urea [periplasm] <=> Urea [cytosol]

119. L-valine transport via ABC system (periplasm) (VALabcpp)
   ATP [cytosol] + H2O [cytosol] + L-Valine [periplasm] => ADP [cytosol] + H+ [cytosol] + Phosphate [cytosol] + L-Valine [cytosol]
   Genes: (KQ249_RS19390 [WP_008171549_1] and livG [WP_014578286_1] and KQ249_RS03715 [WP_014579206_1]) or (KQ249_RS19390 [WP_008171549_1] and livH [WP_014578284_1] and livG [WP_014578286_1] and KQ249_RS03715 [WP_014579206_1]) or (KQ249_RS19390 [WP_008171549_1] and livG [WP_014578286_1] and KQ249_RS03715 [WP_014579206_1] and KQ249_RS14195 [WP_041645275_1]) or (KQ249_RS15105 [WP_014577526_1] and KQ249_RS15115 [WP_014577528_1] and KQ249_RS15110 [WP_041645302_1] and KQ249_RS15120 [WP_041645303_1]) or (WP_014577970.1 and KQ249_RS17625 [WP_014577971_1] and urtB [WP_014578806_1] and KQ249_RS03700 [WP_014579203_1]) or (KQ249_RS19390 [WP_008171549_1] and KQ249_RS19370 [WP_014578283_1] and livH [WP_014578284_1] and KQ249_RS19380 [WP_014578285_1] and livG [WP_014578286_1]) or (KQ249_RS17620 [WP_008173788_1] and WP_014577970.1 and KQ249_RS17625 [WP_014577971_1] and KQ249_RS17630 [WP_014577972_1] and KQ249_RS17635 [WP_014577973_1])

120. L-valine reversible transport via proton symport (periplasm) (VALt2rpp)
   H+ [periplasm] + L-Valine [periplasm] <=> H+ [cytosol] + L-Valine [cytosol]
   Genes: KQ249_RS17220 [WP_008173926_1]

121. L-arabinose transport via proton symport (periplasm) (ARBt2rpp)
   L-Arabinose [periplasm] + H+ [periplasm] <=> L-Arabinose [cytosol] + H+ [cytosol]
   Genes: KQ249_RS02220 [WP_014578915_1]

122. L-arabinose transport via proton antiport (periplasm) (ARBt3ipp)
   L-Arabinose [cytosol] + H+ [periplasm] => H+ [cytosol] + L-Arabinose [periplasm]
   Genes: KQ249_RS17690 [WP_014577985_1]

123. L-arginine transport via ABC system (periplasm) (ARGabcpp), EC 3.6.3.21
   ATP [cytosol] + H2O [cytosol] + L-Arginine [periplasm] => ADP [cytosol] + L-Arginine [cytosol] + H+ [cytosol] + Phosphate [cytosol]
   Genes: KQ249_RS18675 [WP_014578169_1] or KQ249_RS19250 [WP_014578261_1] or KQ249_RS19255 [WP_014578262_1] or (KQ249_RS19250 [WP_014578261_1] and KQ249_RS19260 [WP_041645587_1]) or (KQ249_RS19265 [WP_008169264_1] and KQ249_RS19250 [WP_014578261_1] and KQ249_RS19260 [WP_041645587_1]) or (KQ249_RS11255 [WP_008169535_1] and KQ249_RS12810 [WP_008171591_1] and KQ249_RS19255 [WP_014578262_1]) or (KQ249_RS15105 [WP_014577526_1] and KQ249_RS15115 [WP_014577528_1] and KQ249_RS15110 [WP_041645302_1] and KQ249_RS15120 [WP_041645303_1])

124. L-arginine transport out via proton antiport (cytoplasm to periplasm) (ARGt3pp)
   L-Arginine [cytosol] + H+ [periplasm] => H+ [cytosol] + L-Arginine [periplasm]
   Genes: KQ249_RS08490 [WP_014576356_1]

125. Arsenate reversible transport via symport (periplasm) (ASO4rt2rpp)
   H+ [periplasm] + Arsenate [periplasm] <=> Arsenate [cytosol] + H+ [cytosol]

126. Arsenate transporter via sodium antiport (periplasm) (ASO4t4pp)
   Arsenate [cytosol] + Sodium [periplasm] => Sodium [cytosol] + Arsenate [periplasm]
   Genes: arsB [WP_014578580_1]

127. Cadmium (Cd+2) transport out via proton antiport (periplasm) (CD2t4pp)
   Cadmium [cytosol] + H+ [periplasm] + Potassium [periplasm] => H+ [cytosol] + Potassium [cytosol] + Cadmium [periplasm]
   Genes: KQ249_RS03230 [WP_014579114_1] or (KQ249_RS04915 [WP_004578690_1] and KQ249_RS03230 [WP_014579114_1]) or (KQ249_RS04655 [WP_014575740_1] and KQ249_RS04660 [WP_014575741_1] and KQ249_RS04650 [WP_041644862_1]) or (KQ249_RS04915 [WP_004578690_1] and KQ249_RS04655 [WP_014575740_1] and KQ249_RS04660 [WP_014575741_1] and KQ249_RS04650 [WP_041644862_1])

128. Ammonium transport out via K+ antiport (periplasm) (NH4t4pp)
   Potassium [cytosol] + Ammonium [periplasm] => Ammonium [cytosol] + Potassium [periplasm]
   Genes: KQ249_RS03275 [WP_014579123_1]

129. Cobalt transport out via proton antiporter (periplasm) (COBALTt4pp)
   Co2+ [cytosol] + H+ [periplasm] + Potassium [periplasm] => H+ [cytosol] + Potassium [cytosol] + Co2+ [periplasm]
   Genes: KQ249_RS03230 [WP_014579114_1] or (KQ249_RS04915 [WP_004578690_1] and KQ249_RS03230 [WP_014579114_1]) or (KQ249_RS04655 [WP_014575740_1] and KQ249_RS04660 [WP_014575741_1] and KQ249_RS04650 [WP_041644862_1]) or (KQ249_RS04915 [WP_004578690_1] and KQ249_RS04655 [WP_014575740_1] and KQ249_RS04660 [WP_014575741_1] and KQ249_RS04650 [WP_041644862_1])

130. Iron(II) transport out via antiport (periplasm) (FE2t4pp)
   Fe2+ [cytosol] + H+ [periplasm] + Potassium [periplasm] => H+ [cytosol] + Potassium [cytosol] + Fe2+ [periplasm]
   Genes: KQ249_RS03230 [WP_014579114_1] or (KQ249_RS04915 [WP_004578690_1] and KQ249_RS03230 [WP_014579114_1]) or (KQ249_RS04655 [WP_014575740_1] and KQ249_RS04660 [WP_014575741_1] and KQ249_RS04650 [WP_041644862_1]) or (KQ249_RS04915 [WP_004578690_1] and KQ249_RS04655 [WP_014575740_1] and KQ249_RS04660 [WP_014575741_1] and KQ249_RS04650 [WP_041644862_1])

131. Nickel transport out via antiport (periplasm) (NI2t4pp)
   Nickel [cytosol] + H+ [periplasm] + Potassium [periplasm] => H+ [cytosol] + Potassium [cytosol] + Nickel [periplasm]
   Genes: KQ249_RS03230 [WP_014579114_1] or (KQ249_RS04915 [WP_004578690_1] and KQ249_RS03230 [WP_014579114_1]) or (KQ249_RS04655 [WP_014575740_1] and KQ249_RS04660 [WP_014575741_1] and KQ249_RS04650 [WP_041644862_1]) or (KQ249_RS04915 [WP_004578690_1] and KQ249_RS04655 [WP_014575740_1] and KQ249_RS04660 [WP_014575741_1] and KQ249_RS04650 [WP_041644862_1])

132. Zinc transport out via antiport (periplasm) (ZN2t4pp)
   Zinc [cytosol] + H+ [periplasm] + Potassium [periplasm] => H+ [cytosol] + Potassium [cytosol] + Zinc [periplasm]
   Genes: KQ249_RS03230 [WP_014579114_1] or (KQ249_RS04915 [WP_004578690_1] and KQ249_RS03230 [WP_014579114_1]) or (KQ249_RS04655 [WP_014575740_1] and KQ249_RS04660 [WP_014575741_1] and KQ249_RS04650 [WP_041644862_1]) or (KQ249_RS04915 [WP_004578690_1] and KQ249_RS04655 [WP_014575740_1] and KQ249_RS04660 [WP_014575741_1] and KQ249_RS04650 [WP_041644862_1])

133. Chromate transport via ABC system (periplasm) (CRO4abcpp)
   ATP [cytosol] + H2O [cytosol] + Chromate [periplasm] => ADP [cytosol] + H+ [cytosol] + Phosphate [cytosol] + Chromate [cytosol]
   Genes: KQ249_RS10895 [WP_014576776_1]

134. Chromate transport out via proton antiport (cytoplasm to periplasm) (CRO4t3pp)
   H+ [periplasm] + Chromate [cytosol] => H+ [cytosol] + Chromate [periplasm]
   Genes: chrA [WP_014578340_1]

135. L-cysteine export via ABC system (cytoplasm to periplasm) (CYSabc2pp), EC 3.6.3.21
   ATP [cytosol] + L-Cysteine [cytosol] + H2O [cytosol] => ADP [cytosol] + H+ [cytosol] + Phosphate [cytosol] + L-Cysteine [periplasm]
   Genes: cydD [WP_014577125_1] or (cydD [WP_014577125_1] and cydC [WP_014577126_1])

136. L-cysteine uptake via ABC system (periplasm) (CYSabcpp), EC 3.6.3.21
   ATP [cytosol] + H2O [cytosol] + L-Cysteine [periplasm] => ADP [cytosol] + L-Cysteine [cytosol] + H+ [cytosol] + Phosphate [cytosol]
   Genes: KQ249_RS11255 [WP_008169535_1] and KQ249_RS11270 [WP_014576841_1]

137. L-cysteine export via facilitated transport (CYStpp)
   L-Cysteine [cytosol] => L-Cysteine [periplasm]
   Genes: KQ249_RS17455 [WP_014577944_1] or KQ249_RS01165 [WP_014578723_1]

138. D-arabinose transport via ABC system (periplasm) (DARBabcpp)
   ATP [cytosol] + H2O [cytosol] + D Arabinose [periplasm] => ADP [cytosol] + H+ [cytosol] + Phosphate [cytosol] + D Arabinose [cytosol]
   Genes: KQ249_RS16560 [WP_041645377_1]

139. D-arabinose transport via proton antiport (periplasm) (DARBt3ipp)
   H+ [periplasm] + D Arabinose [cytosol] => H+ [cytosol] + D Arabinose [periplasm]
   Genes: KQ249_RS17690 [WP_014577985_1] or cra [WP_049784503_1]

140. D-arabinose transport via proton symport (periplasm) (DARBt2rpp)
   H+ [periplasm] + D Arabinose [periplasm] => H+ [cytosol] + D Arabinose [cytosol]
   Genes: KQ249_RS02220 [WP_014578915_1]

141. Glutathione export via ABC system (cytoplasm to periplasm) (GTHRDabc2pp)
   ATP [cytosol] + Reduced glutathione [cytosol] + H2O [cytosol] => ADP [cytosol] + H+ [cytosol] + Phosphate [cytosol] + Reduced glutathione [periplasm]
   Genes: cydD [WP_014577125_1] or (cydD [WP_014577125_1] and cydC [WP_014577126_1])

142. Reduced glutathione via ABC system (periplasm) (GTHRDabcpp)
   ATP [cytosol] + H2O [cytosol] + Reduced glutathione [periplasm] => ADP [cytosol] + Reduced glutathione [cytosol] + H+ [cytosol] + Phosphate [cytosol]
   Genes: (WP_014578062.1 and WP_014578063.1 and KQ249_RS18115 [WP_014578064_1]) or (WP_014578062.1 and KQ249_RS18115 [WP_014578064_1] and KQ249_RS05090 [WP_041644889_1]) or (WP_014578062.1 and WP_014578063.1 and KQ249_RS18115 [WP_014578064_1] and KQ249_RS05090 [WP_041644889_1])

143. Indole transport via proton symport, irreversible (periplasm) (INDOLEt2pp)
   H+ [cytosol] + Indole [cytosol] => H+ [periplasm] + Indole [periplasm]
   Genes: KQ249_RS08795 [WP_014576412_1] or (KQ249_RS06385 [WP_014576009_1] and KQ249_RS08795 [WP_014576412_1]) or (KQ249_RS08795 [WP_014576412_1] and KQ249_RS08800 [WP_014576413_1]) or (KQ249_RS06385 [WP_014576009_1] and KQ249_RS08795 [WP_014576412_1] and KQ249_RS08800 [WP_014576413_1])

144. Indole transport via proton symport, reversible (periplasm) (INDOLEt2rpp)
   H+ [periplasm] + Indole [periplasm] <=> H+ [cytosol] + Indole [cytosol]

145. Lactose transport via proton aniport (periplasm) (LCTSt3ipp)
   Lactose [cytosol] + H+ [periplasm] => H+ [cytosol] + Lactose [periplasm]
   Genes: KQ249_RS17690 [WP_014577985_1]

146. Lactose transport via proton symport (periplasm) (LCTStpp)
   H+ [periplasm] + Lactose [periplasm] <=> H+ [cytosol] + Lactose [cytosol]

147. L-lysine transport via ABC system (periplasm) (LYSabcpp), EC 3.6.3.21
   ATP [cytosol] + H2O [cytosol] + L-Lysine [periplasm] => ADP [cytosol] + H+ [cytosol] + L-Lysine [cytosol] + Phosphate [cytosol]
   Genes: KQ249_RS18675 [WP_014578169_1] or KQ249_RS19250 [WP_014578261_1] or (mnmC [WP_014576939_1] and KQ249_RS18675 [WP_014578169_1]) or (KQ249_RS19250 [WP_014578261_1] and KQ249_RS19255 [WP_014578262_1]) or (KQ249_RS19250 [WP_014578261_1] and KQ249_RS19260 [WP_041645587_1]) or (KQ249_RS19265 [WP_008169264_1] and KQ249_RS19250 [WP_014578261_1] and KQ249_RS19260 [WP_041645587_1])

148. L-lysine transport out via proton antiport (cytoplasm to periplasm) (LYSt3pp)
   L-Lysine [cytosol] + H+ [periplasm] => H+ [cytosol] + L-Lysine [periplasm]
   Genes: KQ249_RS08490 [WP_014576356_1] or KQ249_RS09335 [WP_014576519_1]

149. Melibiose transport in via symport (periplasm) (MELIBt2pp)
   H+ [periplasm] + Melibiose [periplasm] => H+ [cytosol] + Melibiose [cytosol]

150. Melibiose transport in via antiport (periplasm) (MELIBt3ipp)
   Melibiose [cytosol] + H+ [periplasm] => H+ [cytosol] + Melibiose [periplasm]
   Genes: KQ249_RS17690 [WP_014577985_1]

151. Spermidine transport via ABC system (periplasm) (SPMDabcpp), EC 3.6.3.31
   ATP [cytosol] + H2O [cytosol] + Spermidine [periplasm] => ADP [cytosol] + H+ [cytosol] + Phosphate [cytosol] + Spermidine [cytosol]
   Genes: KQ249_RS11470 [WP_014576877_1] or KQ249_RS03565 [WP_041645958_1] or (potA [WP_008177198_1] and KQ249_RS03555 [WP_014579176_1] and potB [WP_041645954_1] and potC [WP_041645956_1])

152. Spermidine transport out via proton antiport (periplasm) (SPMDt3pp)
   Spermidine [cytosol] + H+ [periplasm] => H+ [cytosol] + Spermidine [periplasm]
   Genes: KQ249_RS08920 [WP_014576437_1]

153. L-threonine transport via ABC system (periplasm) (THRabcpp)
   ATP [cytosol] + H2O [cytosol] + L-Threonine [periplasm] => ADP [cytosol] + H+ [cytosol] + Phosphate [cytosol] + L-Threonine [cytosol]
   Genes: (KQ249_RS19390 [WP_008171549_1] and livG [WP_014578286_1] and KQ249_RS03715 [WP_014579206_1]) or (KQ249_RS19390 [WP_008171549_1] and livH [WP_014578284_1] and livG [WP_014578286_1] and KQ249_RS03715 [WP_014579206_1]) or (KQ249_RS19390 [WP_008171549_1] and livG [WP_014578286_1] and KQ249_RS03715 [WP_014579206_1] and KQ249_RS14195 [WP_041645275_1]) or (KQ249_RS19390 [WP_008171549_1] and KQ249_RS19370 [WP_014578283_1] and livH [WP_014578284_1] and KQ249_RS19380 [WP_014578285_1] and livG [WP_014578286_1])

154. L-threonine efflux transport via proton antiport (periplasm) (THRt2pp)
   L-Threonine [cytosol] + H+ [periplasm] => H+ [cytosol] + L-Threonine [periplasm]
   Genes: KQ249_RS20275 [WP_041645664_1]